45067.5 (emmamglass/ProbioticsAndWomensHealth): Chloroalkane and chloroalkene degradation
Organism: Legionella lansingensis
8 reactions and 12 genes.
The model file names no subsystems; reactions are grouped by the subsystem or pathway that their identifiers have in BiGG, VMH, KEGG or MetaCyc, so a group may be only a fragment of its pathway.
Gene identifiers with a prefix, such as ehl:EHLA_0587, appear to be sequence matches in KEGG and can belong to other species.

reaction | equation | compartment | EC | gene rule | PMID
Reduced Ferredoxin:Acetylene Oxidoreductase (Atp-Hydrolysing) | Ethyne + H2O + ATP + H+ + Reducedferredoxin <-> Ethylene + ADP + Phosphate + Oxidizedferredoxin | cytosol | 1.18.6.1 | ehl:EHLA_0587 | -
cis-1,3-Dichloropropene chlorohydrolase | cis-1,3-Dichloropropene + H2O <-> H+ + Cl- + cis-3-Chloro-2-propene-1-ol | cytosol | 3.8.1.5 | dia:Dtpsy_1592 or mii:BTJ40_09605 | -
1,2-Dichloroethane halidohydrolase | Dutch liquid + H2O <-> 2-Chloroethanol + H+ + Cl- | cytosol | 3.8.1.5 | dia:Dtpsy_1592 or mii:BTJ40_09605 | -
trans-1,3-Dichloropropene chlorohydrolase | trans-1,3-Dichloropropene + H2O <-> trans-3-Chloro-2-propene-1-ol + H+ + Cl- | cytosol | 3.8.1.5 | dia:Dtpsy_1592 or mii:BTJ40_09605 | -
2-Chloroethanol:Cytochrome C Oxidoreductase | 2-Chloroethanol + Pyrroloquinoline-quinone -> 2-Chloroethanal + PQQH2 | cytosol | 1.1.2.8 | bid:Bind_1201 | -
Chloroacetaldehyde:NAD+ oxidoreductase | H2O + NAD + 2-Chloroethanal <-> Chloroacetic acid + NADH + 2 H+ | cytosol | 1.2.1.-, 1.2.1.3 | bxe:Bxe_A0172 or llg:44548918_01114 | -
cis-3-Chloro-2-propene-1-ol:NAD+ oxidoreductase | cis-3-Chloro-2-propene-1-ol + NAD <-> cis-3-Chloroallyl aldehyde + NADH + H+ | cytosol | 1.1.1.1 | llg:44548918_01117 or ret:RHE_CH02884 or rpe:RPE_2019 or btro:FJR70_10400 or hya:HY04AAS1_1631 or reh:H16_B1699 | -
rxn06890 | H2O + cis-3-Chloroallyl aldehyde -> cis-3-Chloroacrylic acid + 3 H+ | cytosol | 1.2.1.3 | bxe:Bxe_A0172 or llg:44548918_01114 | -

Genes: llg:44548918_01117, ret:RHE_CH02884, rpe:RPE_2019, btro:FJR70_10400, hya:HY04AAS1_1631, reh:H16_B1699, ehl:EHLA_0587, bid:Bind_1201, bxe:Bxe_A0172, llg:44548918_01114, dia:Dtpsy_1592, mii:BTJ40_09605